Carbon metabolism - Candidatus Saccharimonas aalborgensis
KEGG pathway saal01200
Organism: Candidatus Saccharimonas aalborgensis (Prokaryotes > Bacteria > Bacteria incertae sedis > Saccharimonas)
Projected from a reference pathway through KEGG orthologs, so not all of it need apply to this organism.
Class: Pathway map

[Pentose phosphate pathway (Pentose phosphate cycle) (module M00004, partly present)]
(1) beta-D-Glucose 6-phosphate => D-Glucono-1,5-lactone 6-phosphate. beta-D-Glucose 6-phosphate + NADP+ <=> D-Glucono-1,5-lactone 6-phosphate + NADPH + H+ (R02736, EC 1.1.1.363, 1.1.1.49). Catalysed by glucose-6-phosphate 1-dehydrogenase: zwf (L336_0844). Alternatively: beta-D-Glucose 6-phosphate + NAD+ <=> D-Glucono-1,5-lactone 6-phosphate + NADH + H+ (R10907, EC 1.1.1.363). Catalysed by glucose-6-phosphate 1-dehydrogenase: zwf.
(2) D-Glucono-1,5-lactone 6-phosphate => 6-Phospho-D-gluconate. Reaction R02035. No gene is listed for this step.
(3) 6-Phospho-D-gluconate => D-Ribulose 5-phosphate. 6-Phospho-D-gluconate + NADP+ <=> D-Ribulose 5-phosphate + CO2 + NADPH + H+ (R01528, EC 1.1.1.44). Catalysed by 6-phosphogluconate dehydrogenase: gnd (L336_0845). Alternatively: 6-Phospho-D-gluconate + NAD+ <=> D-Ribulose 5-phosphate + CO2 + NADH + H+ (R10221, EC 1.1.1.343). Catalysed by 6-phosphogluconate dehydrogenase: gnd.
(4) D-Ribulose 5-phosphate <=> D-Xylulose 5-phosphate (R01529, EC 5.1.3.1). Catalysed by ribulose-phosphate 3-epimerase: rpe (L336_0090).
(5) From the product of step 3: D-Ribulose 5-phosphate <=> D-Ribose 5-phosphate. D-Ribose 5-phosphate <=> D-Ribulose 5-phosphate (R01056, EC 5.3.1.6). Catalysed by ribose 5-phosphate isomerase B: rpiB (L336_0091).
(6) D-Ribose 5-phosphate + D-Xylulose 5-phosphate <=> Sedoheptulose 7-phosphate + D-Glyceraldehyde 3-phosphate. Sedoheptulose 7-phosphate + D-Glyceraldehyde 3-phosphate <=> D-Ribose 5-phosphate + D-Xylulose 5-phosphate (R01641, EC 2.2.1.1). Catalysed by transketolase: tktA (L336_0087), tktB (L336_0089).
(7) Sedoheptulose 7-phosphate + D-Glyceraldehyde 3-phosphate <=> D-Erythrose 4-phosphate + D-Fructose 6-phosphate. Reaction R08575. No gene is listed for this step.
(8) D-Erythrose 4-phosphate + D-Xylulose 5-phosphate <=> D-Fructose 6-phosphate + D-Glyceraldehyde 3-phosphate. D-Fructose 6-phosphate + D-Glyceraldehyde 3-phosphate <=> D-Erythrose 4-phosphate + D-Xylulose 5-phosphate (R01067, EC 2.2.1.1). Catalysed by transketolase: tktA, tktB.
(9) D-Fructose 6-phosphate <=> alpha-D-Glucose 6-phosphate. alpha-D-Glucose 6-phosphate <=> D-Fructose 6-phosphate (R13199, EC 5.3.1.9). Catalysed by glucose/mannose-6-phosphate isomerase: pgi (L336_0563).
(10) alpha-D-Glucose 6-phosphate <=> beta-D-Glucose 6-phosphate (R02739, EC 5.3.1.9). Catalysed by glucose/mannose-6-phosphate isomerase: pgi.

[Reductive pentose phosphate cycle (Calvin cycle) (module M00165, partly present)]
(1) CO2 + D-Ribulose 1,5-bisphosphate => 3-Phospho-D-glycerate. Reaction R00024. No gene is listed for this step.
(2) 3-Phospho-D-glycerate <=> 3-Phospho-D-glyceroyl phosphate. ATP + 3-Phospho-D-glycerate <=> ADP + 3-Phospho-D-glyceroyl phosphate (R01512, EC 2.7.2.3). Catalysed by phosphoglycerate kinase: pgk (L336_0275).
(3) 3-Phospho-D-glyceroyl phosphate <=> D-Glyceraldehyde 3-phosphate. D-Glyceraldehyde 3-phosphate + Orthophosphate + NAD+ <=> 3-Phospho-D-glyceroyl phosphate + NADH + H+ (R01061, EC 1.2.1.12). Catalysed by glyceraldehyde 3-phosphate dehydrogenase (phosphorylating): gap (L336_0093).
(4) D-Glyceraldehyde 3-phosphate <=> Glycerone phosphate (R01015, EC 5.3.1.1). Catalysed by triosephosphate isomerase (TIM): tpiA (L336_0274).
(5) D-Glyceraldehyde 3-phosphate + Glycerone phosphate <=> D-Fructose 1,6-bisphosphate. D-Fructose 1,6-bisphosphate <=> Glycerone phosphate + D-Glyceraldehyde 3-phosphate (R01068, EC 4.1.2.13). Catalysed by fructose-bisphosphate aldolase, class II: fba (L336_0085).
(6) D-Fructose 1,6-bisphosphate => D-Fructose 6-phosphate. Reaction R00762. No gene is listed for this step.
(7) D-Fructose 6-phosphate + D-Glyceraldehyde 3-phosphate <=> D-Erythrose 4-phosphate + D-Xylulose 5-phosphate. Reaction R01067 (tktA, tktB), as in step 8 of module M00004.
(8) D-Erythrose 4-phosphate + Glycerone phosphate => Sedoheptulose 1,7-bisphosphate. Sedoheptulose 1,7-bisphosphate <=> Glycerone phosphate + D-Erythrose 4-phosphate (R01829, EC 4.1.2.13). Catalysed by fructose-bisphosphate aldolase, class II: fba.
(9) From the product of step 7: D-Erythrose 4-phosphate + D-Fructose 6-phosphate <=> Sedoheptulose 7-phosphate + D-Glyceraldehyde 3-phosphate. Reaction R08575. No gene is listed for this step.
(10) From the product of step 8: Sedoheptulose 1,7-bisphosphate => Sedoheptulose 7-phosphate. Reaction R01845. No gene is listed for this step.
(11) Sedoheptulose 7-phosphate + D-Glyceraldehyde 3-phosphate <=> D-Ribose 5-phosphate + D-Xylulose 5-phosphate. Reaction R01641 (tktA, tktB), as in step 6 of module M00004.
(12) D-Ribose 5-phosphate <=> D-Ribulose 5-phosphate. Reaction R01056 (rpiB), as in step 5 of module M00004.
(13) From the product of step 11: D-Xylulose 5-phosphate <=> D-Ribulose 5-phosphate. Reaction R01529 (rpe), as in step 4 of module M00004.
(14) D-Ribulose 5-phosphate => D-Ribulose 1,5-bisphosphate. Reaction R01523. No gene is listed for this step.

[Further reactions]
- Succinate <=> Succinyl-CoA. ATP + Succinate + CoA <=> ADP + Orthophosphate + Succinyl-CoA (R00405, EC 6.2.1.5). Catalysed by succinyl-CoA synthetase alpha subunit: sucD (L336_0513); succinyl-CoA synthetase beta subunit: sucC (L336_0512).
- Phosphoenolpyruvate => Pyruvate. ATP + Pyruvate <=> ADP + Phosphoenolpyruvate (R00200, EC 2.7.1.40). Catalysed by pyruvate kinase: pyk (L336_0276).
- Glycine => L-Serine. 5,10-Methylenetetrahydrofolate + Glycine + H2O <=> Tetrahydrofolate + L-Serine (R00945, EC 2.1.2.1). Catalysed by glycine hydroxymethyltransferase: glyA (L336_0302).
- (S)-Malate <=> Pyruvate. (S)-Malate + NAD+ <=> Pyruvate + CO2 + NADH + H+ (R00214, EC 1.1.1.38). Catalysed by malate dehydrogenase (oxaloacetate-decarboxylating): ytsJ (L336_0064).
- Acetate <=> Acetyl phosphate. ATP + Acetate <=> ADP + Acetyl phosphate (R00315, EC 2.7.2.1). Catalysed by acetate kinase: ackA (L336_0912).
- 10-Formyltetrahydrofolate => 5,10-Methenyltetrahydrofolate. 5,10-Methenyltetrahydrofolate + H2O <=> 10-Formyltetrahydrofolate + H+ (R01655, EC 3.5.4.9). Catalysed by methylenetetrahydrofolate dehydrogenase (NADP+) / methenyltetrahydrofolate cyclohydrolase: L336_0286.
- 5,10-Methenyltetrahydrofolate => 5,10-Methylenetetrahydrofolate. 5,10-Methylenetetrahydrofolate + NADP+ <=> 5,10-Methenyltetrahydrofolate + NADPH (R01220, EC 1.5.1.5). Catalysed by methylenetetrahydrofolate dehydrogenase (NADP+) / methenyltetrahydrofolate cyclohydrolase: L336_0286.
- alpha-D-Glucose 6-phosphate <=> beta-D-Fructose 6-phosphate (R02740, EC 5.3.1.9). Catalysed by glucose/mannose-6-phosphate isomerase: pgi.
